A KEGG organism pathway
Organism: Chryseobacterium piperi (Prokaryotes > Bacteria > Bacteroidota > Chryseobacterium)
Derived from the reference map by orthology, which does not show that the pathway is active here.

Reaction sequence 1 (genes listed for only part of it)
Step 1: Sulfate => Adenylyl sulfate. ATP + Sulfate <=> Diphosphate + Adenylyl sulfate (R00529, EC 2.7.7.4). Catalysed by sulfate adenylyltransferase subunit 1: CJF12_03775; sulfate adenylyltransferase subunit 2: CJF12_03780.
Step 2: Adenylyl sulfate => 3'-Phosphoadenylyl sulfate. Reaction R00509. No gene is listed for this step.
Step 3: 3'-Phosphoadenylyl sulfate => Sulfite. Thioredoxin + 3'-Phosphoadenylyl sulfate <=> Thioredoxin disulfide + Sulfite + Adenosine 3',5'-bisphosphate (R02021, EC 1.8.4.8). Catalysed by phosphoadenosine phosphosulfate reductase: CJF12_03785.
Step 4: Sulfite => Hydrogen sulfide. Hydrogen sulfide + 3 NADP+ + 3 H2O <=> Sulfite + 3 NADPH + 3 H+ (R00858, EC 1.8.1.2). Catalysed by sulfite reductase (NADPH) flavoprotein alpha-component: CJF12_03755; sulfite reductase (NADPH) hemoprotein beta-component: CJF12_03750.

Further reactions
  Hydrogen sulfide => L-Cysteine. O-Acetyl-L-serine + Hydrogen sulfide <=> L-Cysteine + Acetate (R00897, EC 2.5.1.47). Catalysed by cysteine synthase: cysK (CJF12_03765).

Other genes on the map
  CJF12_00690: quinol oxidase [K05908; EC 1.8.5.2]

This pathway is Sulfur cycle - Chryseobacterium piperi.
KEGG pathway cpip01320
Class: Pathway map

Modules complete in this genome
  Cysteine biosynthesis, serine => cysteine (M00021)
